One subsystem of AGORA2 Bacillus thuringiensis serovar pakistani str T13001, a genome-scale metabolic model of Bacillus thuringiensis serovar pakistani str T13001, version 2.01: 14 reactions and 11 genes.

1. 1-deoxy-D-xylulose 5-phosphate synthase, EC 4.1.3.37
   Glyceraldehyde 3-phosphate + H+ + Pyruvate => CO2 + 1-deoxy-D-xylulose 5-phosphate  (cytosol)
   Genes: 527027.3.1451.peg

2. 1-deoxy-D-xylulose reductoisomerase, reversible, EC 1.1.1.267
   1-deoxy-D-xylulose 5-phosphate + H+ + NADPH <=> 2-C-methyl-D-erythritol 4-phosphate + NADP+  (cytosol)
   Genes: BTHUR0005_RS17910 or BTHUR0005_RS15605

3. 2-C-methyl-D-erythritol 4-phosphate cytidylyltransferase, EC 2.7.7.60
   2-C-methyl-D-erythritol 4-phosphate + CTP + H+ => 4-(cytidine 5-diphospho)-2-C-methyl-D-erythritol + Diphosphate  (cytosol)
   Genes: BTHUR0005_RS00390

4. 4-(cytidine 5-diphospho)-2-C-methyl-D-erythritol kinase, EC 2.7.1.148
   4-(cytidine 5-diphospho)-2-C-methyl-D-erythritol + ATP => 2-phospho-4-(cytidine 5-diphospho)-2-C-methyl-D-erythritol + ADP + H+  (cytosol)
   Genes: BTHUR0005_RS00180

5. 2-C-methyl-D-erythritol 2,4-cyclodiphosphate synthase, EC 4.6.1.12
   2-phospho-4-(cytidine 5-diphospho)-2-C-methyl-D-erythritol => 2-C-methyl-D-erythritol 2,4-cyclodiphosphate + CMP  (cytosol)
   Genes: BTHUR0005_RS00395

6. 2C-methyl-D-erythritol 2,4 cyclodiphosphate dehydratase, EC 1.17.7.1
   2-C-methyl-D-erythritol 2,4-cyclodiphosphate + NADH => 1-hydroxy-2-methyl-2-(E)-butenyl 4-diphosphate + H2O + NAD+  (cytosol)
   Genes: BTHUR0005_RS20490

7. 1-hydroxy-2-methyl-2-(E)-butenyl 4-diphosphate reductase (dmpp), EC 1.17.1.2
   1-hydroxy-2-methyl-2-(E)-butenyl 4-diphosphate + H+ + NADH => Dimethylallyl diphosphate + H2O + NAD+  (cytosol)
   Genes: BTHUR0005_RS20535

8. 4-hydroxy-3-methylbut-2-enyl diphosphate reductase (NADP), reversible, EC 1.17.1.2
   1-hydroxy-2-methyl-2-(E)-butenyl 4-diphosphate + H+ + NADPH <=> Dimethylallyl diphosphate + H2O + NADP+  (cytosol)
   Genes: BTHUR0005_RS20535

9. 1-hydroxy-2-methyl-2-(E)-butenyl 4-diphosphate reductase (ipdp), EC 1.17.1.2
   1-hydroxy-2-methyl-2-(E)-butenyl 4-diphosphate + H+ + NADH => H2O + Isopentenyl diphosphate + NAD+  (cytosol)
   Genes: BTHUR0005_RS20535

10. geranylgeranyltranstransferase, EC 2.5.1.81
   2-trans,6-trans,10-trans-geranylgeranyl diphosphate(3-) + Isopentenyl diphosphate => all-trans-Pentaprenyl diphosphate + Diphosphate  (cytosol)
   Genes: BTHUR0005_RS30180 or BTHUR0005_RS07380 or BTHUR0005_RS07370

11. trans-pentaprenyltranstransferase, EC 2.5.1.90
   Isopentenyl diphosphate + all-trans-Pentaprenyl diphosphate => all-trans-Hexaprenyl diphosphate + Diphosphate  (cytosol)
   Genes: BTHUR0005_RS30180 or BTHUR0005_RS07380 or BTHUR0005_RS07370

12. trans-hexaprenyltranstransferase, EC 2.5.1.30
   all-trans-Hexaprenyl diphosphate + Isopentenyl diphosphate => all-trans-Heptaprenyl diphosphate + Diphosphate  (cytosol)
   Genes: BTHUR0005_RS30180 or (BTHUR0005_RS07370 and BTHUR0005_RS07380)

13. all-trans-Heptaprenyltransferase, EC 2.5.1.90
   all-trans-Heptaprenyl diphosphate + Isopentenyl diphosphate => all-trans-Octaprenyl diphosphate + Diphosphate  (cytosol)
   Genes: BTHUR0005_RS30180

14. isopentenyl-diphosphateNAD(P)+ oxidoreductase, EC 1.17.1.2
   1-hydroxy-2-methyl-2-(E)-butenyl 4-diphosphate + H+ + NADPH => H2O + Isopentenyl diphosphate + NADP+  (cytosol)
   Genes: BTHUR0005_RS20535

Genes: BTHUR0005_RS00180, BTHUR0005_RS20535, BTHUR0005_RS17910, BTHUR0005_RS15605, 527027.3.1451.peg, BTHUR0005_RS30180, BTHUR0005_RS07380, BTHUR0005_RS07370, BTHUR0005_RS20490, BTHUR0005_RS00395, BTHUR0005_RS00390

Subsystem: Terpenoid backbone biosynthesis